Nitrogen metabolism in Salmonella enterica subsp enterica serovar Newport str Levine 1
Subsystem of AGORA2 Salmonella enterica subsp enterica serovar Newport str Levine 1, a genome-scale metabolic model of Salmonella enterica subsp enterica serovar Newport str Levine 1, version 2.01. It holds 4 reactions and 4 genes.

1. NADH:hydroxylamine oxidoreductase
   Water + Nicotinamide adenine dinucleotide + Ammonium <-> 2 proton + Hydroxylamine + Nicotinamide adenine dinucleotide - reduced  (cytosol)
   Genes: WP_000458785.1 or SEENLE01_RS15530

2. nitric oxide dioxygenase, EC 1.14.12.17
   Nicotinamide adenine dinucleotide - reduced + 2 Nitric oxide + 2 O2 -> proton + Nicotinamide adenine dinucleotide + 2 Nitrate  (cytosol)
   Genes: 930778.3.4629_88.peg

3. nitric oxide dioxygenase, EC 1.14.12.17
   Nicotinamide adenine dinucleotide phosphate - reduced + 2 Nitric oxide + 2 O2 -> proton + Nicotinamide adenine dinucleotide phosphate + 2 Nitrate  (cytosol)
   Genes: 930778.3.4629_88.peg

4. Ureidoglycolate hydrolase, EC 3.5.3.19
   Water + 2 proton + (-)-Ureidoglycolate -> Carbon dioxide + glyoxylate + 2 Ammonium  (cytosol)
   Genes: SEENLE01_RS17865

Genes: WP_000458785.1, SEENLE01_RS15530, 930778.3.4629_88.peg, SEENLE01_RS17865